# Cardiolipin Biosynthesis CL(18:1(11Z)/16:0/18:1(9Z)/18:1(9Z)) (SMP0078628, PW079644)

Organism: Bos taurus
Category: Metabolic
Propagated by homology from PW029307

## Summary
Cardiolipin (CL) is an important component of the inner mitochondrial membrane where it constitutes about 20% of the total lipid composition. It is essential for the optimal function of numerous enzymes that are involved in mitochondrial energy metabolism. (Wikipedia) Cardiolipin biosynthesis occurs mainly in the mitochondria, but there also exists an alternative synthesis route for CDP-diacylglycerol that takes place in the endoplasmic reticulum. This second route may supplement this pathway. All membrane-localized enzymes are coloured dark green in the image. First, dihydroxyacetone phosphate (or glycerone phosphate) from glycolysis is used by the cytosolic enzyme glycerol-3-phosphate dehydrogenase [NAD(+)] to synthesize sn-glycerol 3-phosphate. Second, the mitochondrial outer membrane enzyme glycerol-3-phosphate acyltransferase esterifies an acyl-group to the sn-1 position of sn-glycerol 3-phosphate to form 1-acyl-sn-glycerol 3-phosphate (lysophosphatidic acid or LPA). Third, the enzyme 1-acyl-sn-glycerol-3-phosphate acyltransferase converts LPA into phosphatidic acid (PA or 1,2-diacyl-sn-glycerol 3-phosphate) by esterifying an acyl-group to the sn-2 position of the glycerol backbone. PA is then transferred to the inner mitochondrial membrane to continue cardiolipin synthesis. Fourth, magnesium-dependent phosphatidate cytidylyltransferase catalyzes the conversion of PA into CDP-diacylglycerol. Fifth, CDP-diacylglycerol--glycerol-3-phosphate 3-phosphatidyltransferase synthesizes phosphatidylglycerophosphate (PGP). Sixth, phosphatidylglycerophosphatase and protein-tyrosine phosphatase dephosphorylates PGP to form phosphatidylglycerol (PG). Last, cardiolipin synthase catalyzes the synthesis of cardiolipin by transferring a phosphatidyl group from a second CDP-diacylglycerol to PG. It requires a divalent metal cation cofactor.

## Steps
1. NADH + Dihydroxyacetone phosphate + Hydrogen Ion => NAD + Glycerol 3-phosphate; catalyst: Glycerol-3-phosphate dehydrogenase [NAD(+)], cytoplasmic (GPD1)
2. Glycerol 3-phosphate + cis-Vaccenoyl-CoA => Coenzyme A + LPA(18:1(11Z)/0:0); catalyst: Dihydroxyacetone phosphate acyltransferase (GNPAT)
3. Palmityl-CoA + LPA(18:1(11Z)/0:0) => Coenzyme A + PA(18:1(11Z)/16:0); catalyst: 1-acyl-sn-glycerol-3-phosphate acyltransferase delta (AGPAT4)
4. Transport: PA(18:1(11Z)/16:0) [Mitochondrial Outer Membrane] => PA(18:1(11Z)/16:0) [Mitochondrial Inner Membrane]
5. Cytidine triphosphate + PA(18:1(11Z)/16:0) => CDP-DG(18:1(11Z)/16:0) + Pyrophosphate; catalyst: Phosphatidate cytidylyltransferase 2 (CDS2); EC 2.7.7.41
6. CDP-DG(18:1(11Z)/16:0) + Glycerol 3-phosphate => Cytidine monophosphate + PGP(18:1(11Z)/16:0); catalyst: CDP-diacylglycerol--glycerol-3-phosphate 3-phosphatidyltransferase, mitochondrial (PGS1); EC 2.7.8.5
7. Water + PGP(18:1(11Z)/16:0) => PG(18:1(11Z)/16:0) + Phosphate; catalyst: Protein tyrosine phosphatase, mitochondrial 1 (PTPMT1)
8. PG(18:1(11Z)/16:0) + CDP-DG(18:1(9Z)/18:1(9Z)) => Cytidine monophosphate + CL(18:1(11Z)/16:0/18:1(9Z)/18:1(9Z)); catalyst: CRLS1 protein (CRLS1)

## Linked pathways
Glycolysis via Dihydroxyacetone phosphate

## Proteins
Glycerol-3-phosphate dehydrogenase [NAD(+)], cytoplasmic (GPD1, Q5EA88); Phosphatidate cytidylyltransferase 2 (CDS2, A0JNC1); Dihydroxyacetone phosphate acyltransferase (GNPAT, A4IF87); CDP-diacylglycerol--glycerol-3-phosphate 3-phosphatidyltransferase, mitochondrial (PGS1, Q2KJ28); CRLS1 protein (CRLS1, A5PJS7); Protein tyrosine phosphatase, mitochondrial 1 (PTPMT1, Q2NKZ7); 1-acyl-sn-glycerol-3-phosphate acyltransferase delta (AGPAT4, Q5E9R2)

## Metabolites
CDP-DG(18:1(11Z)/16:0); CDP-DG(18:1(9Z)/18:1(9Z)); CL(18:1(11Z)/16:0/18:1(9Z)/18:1(9Z)); Coenzyme A; Cytidine monophosphate; Cytidine triphosphate; Dihydroxyacetone phosphate; Glycerol 3-phosphate; Hydrogen Ion; LPA(18:1(11Z)/0:0); NAD; NADH; PA(18:1(11Z)/16:0); PG(18:1(11Z)/16:0); PGP(18:1(11Z)/16:0); Palmityl-CoA; Phosphate; Pyrophosphate; Water; cis-Vaccenoyl-CoA

## References
PMID 22409430